Cardiolipin Biosynthesis CL(14:0/18:0/22:5(7Z,10Z,13Z,16Z,19Z)/20:5(5Z,8Z,11Z,14Z,17Z)) (SMP0275163)

Organism: Mus musculus
Category: Metabolite Pathway / Metabolic

Summary
Cardiolipin (CL) is an important component of the inner mitochondrial membrane where it constitutes about 20% of the total lipid composition. It is essential for the optimal function of numerous enzymes that are involved in mitochondrial energy metabolism (Wikipedia). Cardiolipin biosynthesis occurs mainly in the mitochondria, but there also exists an alternative synthesis route for CDP-diacylglycerol that takes place in the endoplasmic reticulum. This second route may supplement this pathway. All membrane-localized enzymes are coloured dark green in the image. First, dihydroxyacetone phosphate (or glycerone phosphate) from glycolysis is used by the cytosolic enzyme glycerol-3-phosphate dehydrogenase [NAD(+)] to synthesize sn-glycerol 3-phosphate. Second, the mitochondrial outer membrane enzyme glycerol-3-phosphate acyltransferase esterifies an acyl-group to the sn-1 position of sn-glycerol 3-phosphate to form 1-acyl-sn-glycerol 3-phosphate (lysophosphatidic acid or LPA). Third, the enzyme 1-acyl-sn-glycerol-3-phosphate acyltransferase converts LPA into phosphatidic acid (PA or 1,2-diacyl-sn-glycerol 3-phosphate) by esterifying an acyl-group to the sn-2 position of the glycerol backbone. PA is then transferred to the inner mitochondrial membrane to continue cardiolipin synthesis. Fourth, magnesium-dependent phosphatidate cytidylyltransferase catalyzes the conversion of PA into CDP-diacylglycerol. Fifth, CDP-diacylglycerol--glycerol-3-phosphate 3-phosphatidyltransferase synthesizes phosphatidylglycerophosphate (PGP). Sixth, phosphatidylglycerophosphatase and protein-tyrosine phosphatase dephosphorylates PGP to form phosphatidylglycerol (PG). Last, cardiolipin synthase catalyzes the synthesis of cardiolipin by transferring a phosphatidyl group from a second CDP-diacylglycerol to PG. It requires a divalent metal cation cofactor.

Reactions among these elements
1. Dihydroxyacetone phosphate + NADH => Glycerol 3-phosphate + NAD; enzyme: Glycerol-3-phosphate dehydrogenase [NAD(+)], cytoplasmic (Gpd1)
2. CDP-DG(14:0/18:0) + Glycerol 3-phosphate => PGP(14:0/18:0) + Cytidine monophosphate; enzyme: CDP-diacylglycerol--glycerol-3-phosphate 3-phosphatidyltransferase, mitochondrial
3. Tetradecanoyl-CoA  + Glycerol 3-phosphate => Coenzyme A + LysoPA(14:0/0:0); enzyme: Glycerol-3-phosphate acyltransferase (Gpam), glycerol-3-phosphate acyltransferase
4. LysoPA(14:0/0:0) + Stearoyl-CoA => Coenzyme A + PA(14:0/18:0); enzyme: 1-Acyl-sn-glycerol-3-phosphate acyltransferase epsilon

Proteins
Glycerol-3-phosphate dehydrogenase [NAD(+)], cytoplasmic (Gpd1, P13707); Glycerol-3-phosphate dehydrogenase [NAD(+)], cytoplasmic (Gpd1, Q5DTS5); 1-Acyl-sn-glycerol-3-phosphate acyltransferase epsilon (Agpat5, Q9D1E8); 1-acyl-sn-glycerol-3-phosphate acyltransferase epsilon (Agpat5, Q8CGN6); Phosphatidate cytidylyltransferase 2 (Cds2, Q99L43); Phosphatidate cytidylyltransferase 2 (Cds2, Q6NSU1); CDP-diacylglycerol--glycerol-3-phosphate 3-phosphatidyltransferase, mitochondrial (Pgs1, Q8BHF7); CDP-diacylglycerol--glycerol-3-phosphate 3-phosphatidyltransferase, mitochondrial (Pgs1, Q8R4R7); Phosphatidylglycerophosphatase and protein-tyrosine phosphatase 1 (Ptpmt1, Q66GT5); Phosphatidylglycerophosphatase and protein-tyrosine phosphatase 1 (Ptpmt1, Q9D622); Glycerol-3-phosphate acyltransferase; Cardiolipin synthase

Genes in the diagram
Gpam, Crls1

Metabolites
CDP-DG(14:0/18:0); Coenzyme A; Cytidine monophosphate; Cytidine triphosphate; Dihydroxyacetone phosphate; Glycerol 3-phosphate; Hydrogen Ion; LysoPA(14:0/0:0); NAD; NADH; PA(14:0/18:0); PG(16:0/16:0); PGP(14:0/18:0); Phosphate; Pyrophosphate; Stearoyl-CoA; Tetradecanoyl-CoA ; Water

References
PMID 3027100, PMID 3755721, PMID 3015943, PMID 1721057, PMID 16682971, PMID 16141072